One subsystem of AGORA2 Salmonella enterica subsp enterica serovar Enteritidis str 629164 26, a genome-scale metabolic model of Salmonella enterica subsp enterica serovar Enteritidis str 629164 26, version 2.01: 13 reactions and 12 genes.

1. adenylsuccinate lyase, EC 4.3.2.2
   N6-(1,2-Dicarboxyethyl)-AMP ⇌ AMP + Fumarate  (cytosol)
   Genes: SEEE6426_RS27825

2. adenylosuccinate lyase, EC 4.3.2.2
   (S)-2-[5-Amino-1-(5-phospho-D-ribosyl)imidazole-4-carboxamido]succinate ⇌ 5-Amino-1-(5-Phospho-D-ribosyl)imidazole-4-carboxamide + Fumarate  (cytosol)
   Genes: SEEE6426_RS27825

3. Phosphoribosylaminoimidazolecarboxamide Formyltransferase, EC 2.1.2.3
   10-Formyltetrahydrofolate + 5-Amino-1-(5-Phospho-D-ribosyl)imidazole-4-carboxamide ⇌ 5-Formamido-1-(5-phospho-D-ribosyl)imidazole-4-carboxamide + 5,6,7,8-Tetrahydrofolate  (cytosol)
   Genes: 910416.3.2769_12.peg

4. IMP Cyclohydrolase, EC 2.1.2.3, 3.5.4.10
   H2O + IMP ⇌ 5-Formamido-1-(5-phospho-D-ribosyl)imidazole-4-carboxamide  (cytosol)
   Genes: 910416.3.2769_12.peg

5. Glutamine Phosphoribosyldiphosphate Amidotransferase, EC 2.4.2.14
   L-glutamine + H2O + 5-Phospho-alpha-D-ribose 1-diphosphate → L-glutamate + Diphosphate + 5-Phospho-beta-D-ribosylamine  (cytosol)
   Genes: 910416.3.195.peg

6. phosphoribosylglycinamide synthetase, EC 6.3.4.13
   ATP + Glycine + 5-Phospho-beta-D-ribosylamine → ADP + N1-(5-Phospho-D-ribosyl)glycinamide + H+ + phosphate  (cytosol)
   Genes: 910416.3.2770.peg

7. phosphoribosylglycinamide formyltransferase, irreversible, EC 2.1.2.2
   10-Formyltetrahydrofolate + N1-(5-Phospho-D-ribosyl)glycinamide → N2-Formyl-N1-(5-phospho-D-ribosyl)glycinamide + H+ + 5,6,7,8-Tetrahydrofolate  (cytosol)
   Genes: 910416.3.2515_4.peg or 910416.3.492_3.peg

8. Phosphoribosylformylglycinamidine Synthase, EC 6.3.5.3
   ATP + N2-Formyl-N1-(5-phospho-D-ribosyl)glycinamide + L-glutamine + H2O → ADP + 2-(Formamido)-N1-(5-phospho-D-ribosyl)acetamidine + L-glutamate + H+ + phosphate  (cytosol)
   Genes: 910416.3.3869_5_6.peg or 910416.3.3869_5_6.peg

9. phosphoribosylaminoimidazole synthase, EC 6.3.3.1
   ATP + 2-(Formamido)-N1-(5-phospho-D-ribosyl)acetamidine → ADP + 5-amino-1-(5-phospho-D-ribosyl)imidazole + 2 H+ + phosphate  (cytosol)
   Genes: 910416.3.493_8.peg

10. Phosphoribosylaminoimidazole carboxylase, EC 4.1.1.21
   5-amino-1-(5-phospho-D-ribosyl)imidazole + ATP + Bicarbonate → 5-amino-1-(5-phospho-D-ribosyl)imidazole-4-carboxylate + ADP + H+ + phosphate  (cytosol)
   Genes: 910416.3.3614_15.peg

11. phosphoribosylaminoimidazolesuccinocarboxamide synthase, EC 6.3.2.6
   5-amino-1-(5-phospho-D-ribosyl)imidazole-4-carboxylate + L-aspartate + ATP → (S)-2-[5-Amino-1-(5-phospho-D-ribosyl)imidazole-4-carboxamido]succinate + ADP + H+ + phosphate  (cytosol)
   Genes: 910416.3.508_10.peg

12. GAR transformylase-T, EC 2.1.2.-
   ATP + Formate + N1-(5-Phospho-D-ribosyl)glycinamide → ADP + N2-Formyl-N1-(5-phospho-D-ribosyl)glycinamide + H+ + phosphate  (cytosol)
   Genes: SEEE6426_RS35040

13. Insosine Kinase, EC 2.7.1.73
   ATP + Inosine → ADP + H+ + IMP  (cytosol)
   Genes: SEEE6426_RS39990

Subsystem: Purine synthesis